Alanine and Aspartate Metabolism in Lactiplantibacillus plantarum WCFS1
Subsystem of (lab-lplawcfs1)-(Lactobacillus_plantarum_WCFS1).seqplus (SystemsBioinformatics/metadraft), a genome-scale metabolic model of Lactiplantibacillus plantarum WCFS1. It holds 7 reactions and 26 genes.
The model file names no subsystems; reactions are grouped by the subsystem or pathway that their identifiers have in BiGG, VMH, KEGG or MetaCyc, so a group may be only a fragment of its pathway.

reaction | equation | compartment | EC | gene rule | PMID
ALAR: alanine racemase | L Alanine <-> D Alanine | cytosol | 5.1.1.1 | lp_0523PROTEIN_ASSOCIATION: AlrSUBSYSTEM: S_PROTEIN_CLASS: 5.1.1.1 | -
ALATA_L: L alanine transaminase | 2 Oxoglutarate + L Alanine <-> L Glutamate + Pyruvate | cytosol | 2.6.1.2 | PROTEIN_ASSOCIATION: SUBSYSTEM: S_Amino_Acid_MetabolismPROTEIN_CLASS: 2.6.1.2 | -
ASPR: aspartase racemase | D Aspartate <-> L Aspartate | cytosol | 5.1.1.13 | lp_1523PROTEIN_ASSOCIATION: RacDSUBSYSTEM: S_PROTEIN_CLASS: 5.1.1.13 | -
ASNS2: asparagine synthetase | L Aspartate + Ammonium + ATP -> L Asparagine + Diphosphate + H + AMP | cytosol | 6.3.1.1, 6.3.5.4 | lp_0957PROTEIN_ASSOCIATION: AsnASUBSYSTEM: S_Alanine_and_aspartate_metabolismPROTEIN_CLASS: 6.3.1.1 | -
ASNN: L asparaginase | L Asparagine + H2O -> L Aspartate + Ammonium | cytosol | 3.5.1.1, 3.5.1.38, 3.5.5.4 | lp_2738PROTEIN_ASSOCIATION: P_3.5.1.1SUBSYSTEM: S_PROTEIN_CLASS: 3.5.1.1 | -
ASNS1: asparagine synthase glutamine hydrolysing | L Glutamine + L Aspartate + H2O + ATP -> L Asparagine + L Glutamate + Diphosphate + H + AMP | cytosol | 6.3.5.4 | (lp_0980 or lp_3085)PROTEIN_ASSOCIATION: (AsnB1) or (AsnB2)SUBSYSTEM: S_PROTEIN_CLASS: 6.3.5.4 | -
ASPT: L aspartase | L Aspartate -> Fumarate + Ammonium | cytosol | 4.3.1.1 | lp_2830PROTEIN_ASSOCIATION: AnsBSUBSYSTEM: S_Alanine_and_aspartate_metabolismPROTEIN_CLASS: 4.3.1.1 | -

Genes: lp_2738PROTEIN_ASSOCIATION:, P_3.5.1.1SUBSYSTEM:, S_PROTEIN_CLASS:, 3.5.1.1, lp_0523PROTEIN_ASSOCIATION:, AlrSUBSYSTEM:, 5.1.1.1, lp_0957PROTEIN_ASSOCIATION:, AsnASUBSYSTEM:, S_Alanine_and_aspartate_metabolismPROTEIN_CLASS:, 6.3.1.1, lp_0980, lp_3085, PROTEIN_ASSOCIATION:, AsnB1, AsnB2, SUBSYSTEM:, 6.3.5.4, S_Amino_Acid_MetabolismPROTEIN_CLASS:, 2.6.1.2, lp_1523PROTEIN_ASSOCIATION:, RacDSUBSYSTEM:, 5.1.1.13, lp_2830PROTEIN_ASSOCIATION:, AnsBSUBSYSTEM:, 4.3.1.1